2702.148 (emmamglass/bacterialvaginosis_interactions): Fatty acid biosynthesis
Organism: Gardnerella vaginalis
34 reactions and 6 genes.
The model file names no subsystems; reactions are grouped by the subsystem or pathway that their identifiers have in BiGG, VMH, KEGG or MetaCyc, so a group may be only a fragment of its pathway.
The model names genes by KEGG entries, such as gva:HMPREF0424_0812. These are probably homologs, not this organism's own genes.

1. Acyl-Coenzyme A Ligase, EC 6.2.1.3
   Palmitate + ATP + CoA -> Palmitoyl-CoA + PPi + AMP + H+  (cytosol)
   Genes: gva:HMPREF0424_0812 or gva:HMPREF0424_0860 or gva:HMPREF0424_0949

2. [Acyl-Carrier-Protein] Acetyltransferase
   CoA + H+ + hexadecanoyl-acp <-> Palmitoyl-CoA + ACP  (cytosol)

3. 3-oxoacyl-[acyl-carrier-protein] synthase, EC 2.3.1.179, 2.3.1.180, 2.3.1.41
   Myristoyl-ACP + Malonyl-acyl-carrierprotein- <-> 3-oxohexadecanoyl-acp + ACP + CO2  (cytosol)
   Genes: gva:HMPREF0424_1197

4. (3R)-3-Hydroxypalmitoyl-[acyl-carrier-protein]:NADP+ oxidoreductase, EC 1.1.1.100, 2.3.1.85, 2.3.1.86
   R-3-hydroxypalmitoyl-acyl-carrierprotein- + NADP + 2 H+ <-> NADPH + 3-oxohexadecanoyl-acp  (cytosol)
   Genes: gva:HMPREF0424_1197

5. Acetoacetyl-[Acyl-Carrier Protein] Synthase, EC 2.3.1.179, 2.3.1.180, 2.3.1.41
   Acetyl-ACP + Malonyl-acyl-carrierprotein- <-> Acetoacetyl-ACP + CO2 + ACP  (cytosol)
   Genes: gva:HMPREF0424_1197

6. (3R)-3-Hydroxybutanoyl-[acyl-carrier protein]:NADP+ oxidoreductase, EC 1.1.1.100, 2.3.1.85, 2.3.1.86
   (R)-3-Hydroxybutanoyl-[acyl-carrier protein] + NADP <-> NADPH + Acetoacetyl-ACP  (cytosol)
   Genes: gva:HMPREF0424_1197

7. 3-Oxoacyl-[Acyl-Carrier-Protein] Synthase Homolog, EC 2.3.1.-, 2.3.1.179, 2.3.1.41
   hexadecanoyl-acp + H+ + Malonyl-acyl-carrierprotein- <-> 3-Oxostearoyl-[acp] + CO2 + ACP  (cytosol)
   Genes: gva:HMPREF0424_1197

8. Beta-Ketoacyl-Acp Synthetase, EC 2.3.1.179, 2.3.1.180, 2.3.1.41
   Dodecanoyl-ACP + Malonyl-acyl-carrierprotein- <-> CO2 + 3-oxotetradecanoyl-acp + ACP  (cytosol)
   Genes: gva:HMPREF0424_1197

9. 3-Oxo-Meristoyl-[Acyl-Carrier Protein] Reductase, EC 1.1.1.100, 2.3.1.85, 2.3.1.86
   HMA + NADP <-> 3-oxotetradecanoyl-acp + NADPH  (cytosol)
   Genes: gva:HMPREF0424_1197

10. 3-oxo-dodecanoyl-[acyl-carrier protein] synthase, EC 2.3.1.179, 2.3.1.180, 2.3.1.41
   Decanoyl-ACP + Malonyl-acyl-carrierprotein- <-> CO2 + 3-oxododecanoyl-acp + ACP  (cytosol)
   Genes: gva:HMPREF0424_1197

11. 3-Oxo-Dodecanoyl-[Acyl-Carrier Protein] Reductase, EC 1.1.1.100, 2.3.1.85, 2.3.1.86
   D-3-Hydroxydodecanoyl-[acp] + NADP <-> 3-oxododecanoyl-acp + NADPH  (cytosol)
   Genes: gva:HMPREF0424_1197

12. FabD, EC 2.3.1.39, 2.3.1.85, 2.3.1.86
   Malonyl-CoA + H+ + ACP <-> CoA + Malonyl-acyl-carrierprotein-  (cytosol)
   Genes: gva:HMPREF0424_1197

13. 3-oxo-decanoyl-[acyl-carrier protein] synthase, EC 2.3.1.179, 2.3.1.180, 2.3.1.41
   Octanoyl-ACP + Malonyl-acyl-carrierprotein- <-> 3-oxodecanoyl-acp + CO2 + ACP  (cytosol)
   Genes: gva:HMPREF0424_1197

14. (3R)-3-Hydroxydecanoyl-[acyl-carrier-protein]:NADP+ oxidoreductase, EC 1.1.1.100, 2.3.1.85, 2.3.1.86
   (R)-3-Hydroxydecanoyl-[acyl-carrier protein] + NADP <-> NADPH + H+ + 3-oxodecanoyl-acp  (cytosol)
   Genes: gva:HMPREF0424_1197

15. 3-oxoacyl-[acyl-carrier-protein] synthase III, beta-ketoacyl-ACP synthase III / 3-ketoacyl-acyl carrier protein synthase III (KAS III), EC 2.3.1.179, 2.3.1.180, 2.3.1.38
   Acetyl-CoA + ACP <-> CoA + Acetyl-ACP  (cytosol)
   Genes: gva:HMPREF0424_1197

16. 3-oxo-hexanoyl-[acyl-carrier protein] synthase, EC 2.3.1.179, 2.3.1.180, 2.3.1.41
   Butyryl-ACP + Malonyl-acyl-carrierprotein- <-> 3-Oxohexanoyl-[acp] + CO2 + ACP  (cytosol)
   Genes: gva:HMPREF0424_1197

17. 3-Hydroxyhexanoyl-[Acyl-Carrier Protein] Reductase, EC 1.1.1.100, 2.3.1.85, 2.3.1.86
   NADP + D-3-Hydroxyhexanoyl-[acp] <-> NADPH + 3-Oxohexanoyl-[acp]  (cytosol)
   Genes: gva:HMPREF0424_1197

18. 3-oxo-octanoyl-[acyl-carrier protein] synthase, EC 2.3.1.179, 2.3.1.180, 2.3.1.41
   H+ + Hexanoyl-ACP + Malonyl-acyl-carrierprotein- <-> CO2 + 3-oxooctanoyl-acp + ACP  (cytosol)
   Genes: gva:HMPREF0424_1197

19. (3R)-3-Hydroxyoctanoyl-[acyl-carrier-protein]:NADP+ oxidoreductase, EC 1.1.1.100, 2.3.1.85, 2.3.1.86
   (R)-3-Hydroxyoctanoyl-[acyl-carrier protein] + NADP <-> 3-oxooctanoyl-acp + NADPH + H+  (cytosol)
   Genes: gva:HMPREF0424_1197

20. Trans Dodec-2-Enoyl-[Acp] Reductase, EC 1.3.1.9, 2.3.1.86
   Dodecanoyl-ACP + NAD <-> (2E)-Dodecenoyl-[acp] + NADH + 2 H+  (cytosol)
   Genes: gva:HMPREF0424_1197 or sgy:Sgly_3035

21. Fatty-Acid Synthase, EC 2.3.1.85, 2.3.1.86, 4.2.1.58
   D-3-Hydroxydodecanoyl-[acp] <-> H2O + (2E)-Dodecenoyl-[acp]  (cytosol)
   Genes: gva:HMPREF0424_1197

22. 2enoyl-acp reductase (c10:0), EC 1.3.1.9, 2.3.1.86
   Decanoyl-ACP + NAD <-> (2E)-Decenoyl-[acp] + NADH + 2 H+  (cytosol)
   Genes: gva:HMPREF0424_1197 or sgy:Sgly_3035

23. Fatty-Acid Synthase, EC 2.3.1.85, 2.3.1.86, 4.2.1.58
   (R)-3-Hydroxydecanoyl-[acyl-carrier protein] <-> H2O + H+ + (2E)-Decenoyl-[acp]  (cytosol)
   Genes: gva:HMPREF0424_1197

24. Fatty-Acid Synthase, EC 2.3.1.85, 2.3.1.86, 4.2.1.58
   (R)-3-Hydroxyoctanoyl-[acyl-carrier protein] <-> (2E)-Octenoyl-[acp] + H2O  (cytosol)
   Genes: gva:HMPREF0424_1197

25. Trans Oct-2-Enoyl-[Acp] Reductase, EC 1.3.1.9, 2.3.1.86
   Octanoyl-ACP + NAD <-> NADH + H+ + (2E)-Octenoyl-[acp]  (cytosol)
   Genes: gva:HMPREF0424_1197 or sgy:Sgly_3035

26. Fatty-Acid Synthase, EC 2.3.1.85, 2.3.1.86, 4.2.1.59
   HMA <-> (2E)-Tetradecenoyl-[acp] + H2O  (cytosol)
   Genes: gva:HMPREF0424_1197

27. C-acyltransferase(decarboxylating, oxoacyl- and enoyl-reducing), EC 1.3.1.9, 2.3.1.86
   NAD + Myristoyl-ACP <-> NADH + 2 H+ + (2E)-Tetradecenoyl-[acp]  (cytosol)
   Genes: gva:HMPREF0424_1197 or sgy:Sgly_3035

28. 2enoyl-acp reductase (c16:0), EC 1.3.1.9, 2.3.1.86
   NAD + hexadecanoyl-acp <-> (2E)-Hexadecenoyl-[acp] + NADH + H+  (cytosol)
   Genes: gva:HMPREF0424_1197 or sgy:Sgly_3035

29. Fatty-Acid Synthase, EC 2.3.1.85, 2.3.1.86, 4.2.1.61
   2 H+ + R-3-hydroxypalmitoyl-acyl-carrierprotein- <-> H2O + (2E)-Hexadecenoyl-[acp]  (cytosol)
   Genes: gva:HMPREF0424_1197

30. Trans Hex-2-Enoyl-[Acp]-Reductase, EC 1.3.1.9, 2.3.1.86
   Hexanoyl-ACP + NAD <-> (2E)-Hexenoyl-[acp] + NADH + H+  (cytosol)
   Genes: gva:HMPREF0424_1197 or sgy:Sgly_3035

31. Fatty-Acid Synthase, EC 2.3.1.85, 2.3.1.86, 4.2.1.58
   D-3-Hydroxyhexanoyl-[acp] <-> H2O + (2E)-Hexenoyl-[acp]  (cytosol)
   Genes: gva:HMPREF0424_1197

32. 2enoyl-acp reductase (c4:0), EC 1.3.1.9, 2.3.1.86
   Butyryl-ACP + NAD <-> But-2-enoyl-[acyl-carrier protein] + NADH + 2 H+  (cytosol)
   Genes: gva:HMPREF0424_1197 or sgy:Sgly_3035

33. Crotonoyl-[Acyl-Carrier-Protein] Hydratase, EC 4.2.1.58
   (R)-3-Hydroxybutanoyl-[acyl-carrier protein] <-> H2O + But-2-enoyl-[acyl-carrier protein]  (cytosol)
   Genes: gva:HMPREF0424_1197

34. ACCOACr, EC 6.4.1.2
   ATP + Acetyl-CoA + H2CO3 -> ADP + Phosphate + H+ + Malonyl-CoA  (cytosol)
   Genes: gva:HMPREF0424_1199